1947718.0 (lanl/friendlyNets): Phenylalanine, tyrosine and tryptophan biosynthesis
Organism: Treponema sp. UBA3862
15 reactions and 12 genes.
The model file names no subsystems; reactions are grouped by the subsystem or pathway that their identifiers have in BiGG, VMH, KEGG or MetaCyc, so a group may be only a fragment of its pathway.

- Prephenate + NAD → p-hydroxyphenylpyruvate + NADH + CO2 in the cytosol. Prephenate:NAD+ oxidoreductase(decarboxylating) (EC 1.3.1.12), encoded by MCR5172131.1 or MCR5171585.1.
- NADP + Prephenate → NADPH + CO2 + p-hydroxyphenylpyruvate in the cytosol. Prephenate:NADP+ oxidoreductase(decarboxylating) (EC 1.3.1.13), encoded by MCR5171585.1.
- Shikimate + NADP ⇌ 3-Dehydroshikimate + NADPH + H+ in the cytosol. Shikimate:NADP+ 3-oxidoreductase (EC 1.1.1.25, 1.1.1.282), encoded by MCR5171392.1.
- H2O + Phosphoenolpyruvate + D-Erythrose4-phosphate → Phosphate + DAHP in the cytosol. Phosphoenolpyruvate:D-erythrose-4-phosphate C-(1-carboxyvinyl)transferase (phosphate hydrolysing, 2-carboxy-2-oxoethyl-forming) (EC 2.5.1.54, 4.1.2.15), encoded by MCR5171583.1 or MCR5172249.1.
- DAHP → 5-Dehydroquinate + Phosphate in the cytosol. 2-Dehydro-3-deoxy-D-arabino-heptonate 7-phosphate phosphate-lyase (cyclyzing) (EC 4.2.3.4), encoded by MCR5171527.1.
- 5-Dehydroquinate → H2O + 3-Dehydroshikimate in the cytosol. 3-Dehydroquinate hydro-lyase (EC 4.2.1.10), no gene assigned.
- 1-(2-carboxyphenylamino)-1-deoxyribulose 5-phosphate + H+ → H2O + CO2 + Indoleglycerol phosphate in the cytosol. 1-(2-Carboxyphenylamino)-1-deoxy-D-ribulose-5-phosphate carboxy-lyase(cyclizing) (EC 4.1.1.48), encoded by MCR5172808.1.
- Indoleglycerol phosphate ⇌ Glyceraldehyde3-phosphate + indol in the cytosol. (1S,2R)-1-C-(indol-3-yl)glycerol 3-phosphate D-glyceraldehyde-3-phosphate-lyase (EC 4.1.2.8, 4.2.1.20), encoded by MCR5172807.1 and MCR5172806.1.
- L-Serine + indol → L-Tryptophan + H2O in the cytosol. L-serine hydro-lyase (adding indole; L-tryptophan-forming) (EC 4.2.1.122, 4.2.1.20), encoded by MCR5172807.1 and MCR5172806.1.
- ATP + Shikimate → ADP + H+ + 3-phosphoshikimate in the cytosol. ATP:shikimate 3-phosphotransferase (EC 2.7.1.71), no gene assigned.
- 3-phosphoshikimate + Phosphoenolpyruvate ⇌ Phosphate + 5-O--1-Carboxyvinyl-3-phosphoshikimate in the cytosol. Phosphoenolpyruvate:3-phosphoshikimate 5-O-(1-carboxyvinyl)-transferase (EC 2.5.1.19), encoded by MCR5172131.1.
- 5-O--1-Carboxyvinyl-3-phosphoshikimate → Phosphate + Chorismate in the cytosol. 5-O-(1-Carboxyvinyl)-3-phosphoshikimate phosphate-lyase (chorismate-forming) (EC 4.2.3.5), encoded by MCR5172715.1.
- Chorismate + L-Glutamine → Anthranilate + Pyruvate + L-Glutamate + H+ in the cytosol. Chorismate pyruvate-lyase (amino-accepting) (EC 4.1.3.27), encoded by MCR5172810.1.
- Anthranilate + PRPP → N-5-phosphoribosyl-anthranilate + PPi + H+ in the cytosol. N-(5-Phospho-D-ribosyl)anthranilate:pyrophosphate phosphoribosyl-transferase (EC 2.4.2.18), encoded by MCR5172809.1.
- NH3 + Chorismate → H2O + Pyruvate + H+ + Anthranilate in the cytosol. chorismate pyruvate-lyase (amino-accepting; anthranilate-forming) (EC 4.1.3.27), encoded by MCR5172810.1.